Latilactobacillus_curvatus_ELA214059_testmultiplegenomes (TheMEMOLab/SalmonMicrobialGenomeAtlas_SMGA): Reactions with no subsystem
Organism: Latilactobacillus curvatus
6 reactions and 10 genes.

1. ATP synthase (four protons for one ATP) (ATPS4r), EC 3.6.3.14
   ADP [cytosol] + 4 H+ [extracellular space] + phosphate [cytosol] <-> ATP [cytosol] + H2O [cytosol] + 3 H+ [cytosol]
   Genes: Latilactobacillus_curvatus_ELA214059__testmultiplegenomes.RAST.CDS.696 or (Latilactobacillus_curvatus_ELA214059__testmultiplegenomes.RAST.CDS.692 and Latilactobacillus_curvatus_ELA214059__testmultiplegenomes.RAST.CDS.690 and Latilactobacillus_curvatus_ELA214059__testmultiplegenomes.RAST.CDS.693 and Latilactobacillus_curvatus_ELA214059__testmultiplegenomes.RAST.CDS.691 and Latilactobacillus_curvatus_ELA214059__testmultiplegenomes.RAST.CDS.694) or Latilactobacillus_curvatus_ELA214059__testmultiplegenomes.RAST.CDS.697

2. Fe2 NAD oxidoreductase (FE2DH)
   2 Fe2+ + H+ + NAD+ <-> 2 Fe3+ + NADH  (cytosol)

3. bio1
   0.00280616 10-Formyltetrahydrofolate + 0.00280616 2-Demethylmenaquinone 8 + 0.00280616 5-Methyltetrahydrofolate + 0.00280616 acyl carrier protein + 0.0250106 Peptidoglycan polymer (n subunits) + 0.00280616 Adenosylcobalamin + 0.427934 L-alanine + 0.00280616 S-Adenosyl-L-methionine + 0.246697 L-arginine + 0.200831 L-asparagine + 0.200831 L-aspartate + 40.1102 ATP + 0.00280616 Biotin + 0.00280616 calcium(2+) + 0.00280616 Chloride + 0.0311453 cardiolipin (tetraoctadecanoyl, n-C18:0) + 0.00280616 CoA + 0.00280616 Co2+ + 0.0250106 core oligosaccharide lipid A + 0.0841036 CTP + 0.00280616 Cu2+ + 0.0761465 L-cysteine + 0.0185855 dATP + 0.0134585 dCTP + 0.0134585 dGTP + DNA replication + 0.0185855 dTTP + 0.00280616 FAD + 0.00280616 Fe2+ + 0.00280616 Fe3+ + 0.00280616 FMN + 0.219088 L-glutamine + 0.219088 L-glutamate + 0.50987 Glycine + 0.00280616 Reduced glutathione + 0.135407 GTP + 35.5403 H2O + 0.0792636 L-histidine + 0.241799 L-isoleucine + 0.00280616 potassium + 0.375389 L-leucine + 0.285438 L-lysine + 0.127801 L-methionine + 0.00280616 magnesium + 0.00280616 Mn2+ + 0.00280616 Menaquinone 8 + 0.00280616 NAD+ + 0.00280616 NADP+ + 0.0311453 phosphatidylethanolamine (dioctadecanoyl, n-C18:0) + 0.0311453 Phosphatidylglycerol (dioctadecanoyl, n-C18:0) + 0.154519 L-phenylalanine + 0.00280616 Protoheme + 0.184355 L-proline + Protein biosynthesis + 0.00280616 Putrescine + 0.00280616 Pyridoxal 5-phosphate + 0.00280616 Ubiquinone-8 + 0.00280616 Riboflavin + RNA transcription + 0.179456 L-serine + 0.00280616 Siroheme + 0.00280616 sulfate + 0.00280616 Spermidine + 0.00280616 5,6,7,8-Tetrahydrofolate + 0.00280616 Thiamine diphosphate + 0.211073 L-threonine + 0.0472019 L-tryptophan + 0.120677 L-tyrosine + 0.00280616 UDP-N-acetyl-alpha-D-glucosamine(2-) + 0.0250106 Undecaprenyl diphosphate + 0.0908319 UTP + 0.352233 L-valine + 0.00280616 Zinc -> 0.0250106 Peptidoglycan polymer (n-1 subunits) + 40 ADP + 0.00280616 apoprotein + Produced biomass + 0.00280616 Cobinamide + 0.00280616 5,6-Dimethylbenzimidazole + 40 H+ + 39.9972 phosphate + 0.484606 Diphosphate  (cytosol)

4. NADH dehydrogenase (menaquinone-8 & 0 protons) (NADH10)
   H+ + Menaquinone 8 + NADH -> Menaquinol 8 + NAD+  (cytosol)
   Genes: Latilactobacillus_curvatus_ELA214059__testmultiplegenomes.RAST.CDS.1787 or Latilactobacillus_curvatus_ELA214059__testmultiplegenomes.RAST.CDS.169

5. NADH dehydrogenase (ubiquinone-8 ) (NADH5)
   H+ + NADH + Ubiquinone-8 -> NAD+ + Ubiquinol-8  (cytosol)
   Genes: Latilactobacillus_curvatus_ELA214059__testmultiplegenomes.RAST.CDS.497 or (Latilactobacillus_curvatus_ELA214059__testmultiplegenomes.RAST.CDS.1787 or Latilactobacillus_curvatus_ELA214059__testmultiplegenomes.RAST.CDS.169)

6. NADH dehydrogenase (demethylmenaquinone-8 & 0 protons) (NADH9)
   2-Demethylmenaquinone 8 + H+ + NADH -> 2-Demethylmenaquinol 8 + NAD+  (cytosol)
   Genes: Latilactobacillus_curvatus_ELA214059__testmultiplegenomes.RAST.CDS.169 or Latilactobacillus_curvatus_ELA214059__testmultiplegenomes.RAST.CDS.1787

Genes: Latilactobacillus_curvatus_ELA214059__testmultiplegenomes.RAST.CDS.696, Latilactobacillus_curvatus_ELA214059__testmultiplegenomes.RAST.CDS.692, Latilactobacillus_curvatus_ELA214059__testmultiplegenomes.RAST.CDS.690, Latilactobacillus_curvatus_ELA214059__testmultiplegenomes.RAST.CDS.693, Latilactobacillus_curvatus_ELA214059__testmultiplegenomes.RAST.CDS.691, Latilactobacillus_curvatus_ELA214059__testmultiplegenomes.RAST.CDS.694, Latilactobacillus_curvatus_ELA214059__testmultiplegenomes.RAST.CDS.697, Latilactobacillus_curvatus_ELA214059__testmultiplegenomes.RAST.CDS.1787, Latilactobacillus_curvatus_ELA214059__testmultiplegenomes.RAST.CDS.169, Latilactobacillus_curvatus_ELA214059__testmultiplegenomes.RAST.CDS.497